AGORA2 Turicibacter sanguinis PC909: Nucleotide interconversion
Organism: Turicibacter sanguinis PC909
54 reactions and 34 genes.

reaction | equation | compartment | EC | gene rule | PMID
2,3-Cyclic UMP 3-nucleotidohydrolase | 2,3-cyclic UMP(1-) + Water => 3-UMP(2-) + proton | cytosol | 3.1.4.16 | CUW_RS12325 | -
2,3-Cyclic CMP 3-nucleotidohydrolase | 2,3-Cyclic CMP + Water => 3-cmp + proton | cytosol | 3.1.4.16 | CUW_RS12325 | -
2,3-Cyclic AMP 3-nucleotidohydrolase | 2,3-Cyclic AMP + Water => 3-AMP(2-) + proton | cytosol | 3.1.4.16 | CUW_RS12325 | -
2,3-Cyclic GMP 3-nucleotidohydrolase | 2,3-Cyclic GMP + Water => 3-GMP + proton | cytosol | 3.1.4.16 | CUW_RS12325 | -
Adenylate Kinase | AMP + ATP <=> 2 ADP | cytosol | 2.7.4.3 | CUW_RS06500 | -
Adenylate Cyclase | ATP => 3,5-cyclic AMP(1-) + Diphosphate | cytosol | 4.6.1.1 | CUW_RS02965 or CUW_RS02965 | -
ADPribose Diphosphatase | ADPribose + Water => AMP + 2 proton + alpha-D-Ribose 5-phosphate | cytosol | 3.6.1.13 | CUW_RS06620 or CUW_RS12140 | -
Adenylosuccinate Synthase | L-aspartate + GTP + IMP => N6-(1,2-Dicarboxyethyl)-AMP + GDP + 2 proton + hydrogenphosphate | cytosol | 6.3.4.4 | CUW_RS02380 | -
3, 5-Bisphosphate Nucleotidase | Water + adenosine 3,5-bismonophosphate(4-) => AMP + hydrogenphosphate | cytosol | 3.1.3.7, 3.1.3.97 | - | -
ATPcytidine 5-Phosphotransferase | ATP + Cytidine => ADP + CMP + proton | cytosol | 2.7.1.213, 2.7.1.48 | CUW_RS00905 | -
cytidine kinase (GTP) | Cytidine + GTP => CMP + GDP + proton | cytosol | 2.7.1.213, 2.7.1.48 | CUW_RS00905 | -
ITPcytidine 5-phosphotransferase | Cytidine + ITP(3-) => CMP + proton + IDP(3-) | cytosol | 2.7.4.14 | CUW_RS04330 | -
Cytidylate Kinase (CMP) | ATP + CMP <=> ADP + CDP | cytosol | 2.7.4.14, 2.7.4.25 | CUW_RS04330 | -
Ribonucleoside-Diphosphate Reductase (CDP) | CDP + Reduced thioredoxin => dCDP + Water + Oxidized thioredoxin | cytosol | 1.17.4.1 | CUW_RS03085 and unknown gene and CUW_RS03080 | -
Cytidylate Kinase (dCMP) | ATP + dCMP <=> ADP + dCDP | cytosol | 2.7.4.13, 2.7.4.14, 2.7.4.25 | CUW_RS04330 | -
Deoxyuridine Kinase (ATP:Deoxyuridine) | ATP + Deoxyuridine => ADP + dUMP + proton | cytosol | 2.7.1.145, 2.7.1.21 | CUW_RS09605 | -
Thymidylate Synthase | dUMP + 5,10-Methylenetetrahydrofolate => 7,8-Dihydrofolate + dTMP | cytosol | 2.1.1.45 | CUW_RS06840 | -
DTMP Kinase | ATP + dTMP => ADP + dTDP | cytosol | 2.7.4.12, 2.7.4.13, 2.7.4.9 | CUW_RS02740 | -
Nucleoside-Diphosphate Kinase (ATP:dTDP) | ATP + dTDP <=> ADP + dTTP | cytosol | 2.7.4.6 | - | -
Deoxyuridine Phosphorylase | Deoxyuridine + hydrogenphosphate <=> 2-Deoxy-D-ribose 1-phosphate + uracil | cytosol | 2.4.2.1, 2.4.2.2, 2.4.2.3, 2.4.2.4 | CUW_RS06805 or CUW_RS06870 | -
IMP Dehydrogenase | Water + IMP + Nicotinamide adenine dinucleotide => proton + Nicotinamide adenine dinucleotide - reduced + Xanthosine 5-phosphate | cytosol | 1.1.1.205 | CUW_RS05910 or CUW_RS08995 | -
GMP Synthase | ATP + L-glutamine + Water + Xanthosine 5-phosphate => AMP + L-glutamate + GMP + 2 proton + Diphosphate | cytosol | 6.3.5.2 | CUW_RS02660 | -
Guanylate Kinase (GMP:ATP) | ATP + GMP <=> ADP + GDP | cytosol | 2.7.4.8 | CUW_RS04430 | -
guanylate kinase (GMPdATP) | dATP + GMP <=> dADP + GDP | cytosol | 2.7.4.8 | CUW_RS04430 | -
ATP:AMP Phosphotransferase Ec:2.7.4.11 | ATP + dAMP(2-) <=> ADP + dADP | cytosol | 2.7.4.11 | CUW_RS06500 | -
5-Nucleotidase (GMP) | GMP + Water => Guanosine + hydrogenphosphate | cytosol | 3.1.3.5 | CUW_RS03800 or CUW_RS05625 or CUW_RS05615 | -
Guanosine ribohydrolase | Guanosine + Water => Guanine + D-ribose | cytosol | 3.2.2.1 | CUW_RS06970 | -
5-Nucleotidase (XMP) | Water + Xanthosine 5-phosphate => hydrogenphosphate + xanthosine | cytosol | 3.1.3.5 | CUW_RS05625 or CUW_RS03800 or CUW_RS05615 | -
Purine-Nucleoside Phosphorylase (Xanthosine) | hydrogenphosphate + xanthosine <=> alpha-D-Ribose 1-phosphate + Xanthine | cytosol | 2.4.2.-, 2.4.2.1 | CUW_RS06805 | -
Purine-Nucleoside Phosphorylase (Adenosine) | Adenosine + hydrogenphosphate <=> Adenine + alpha-D-Ribose 1-phosphate | cytosol | 2.4.2.1 | CUW_RS06805 | -
adenine deaminase | Adenine + Water + proton => Hypoxanthine + Ammonium | cytosol | 3.5.4.2 | CUW_RS05565 or CUW_RS12385 | -
Xanthosine hydrolase | Water + xanthosine => D-ribose + Xanthine | cytosol | 3.2.2.8 | CUW_RS06970 | -
Inosine hydrolase | Water + Inosine => Hypoxanthine + D-ribose | cytosol | 3.2.2.8 | CUW_RS06970 | -
Nucleoside-Diphosphate Kinase (ATP:GDP) | ATP + GDP <=> ADP + GTP | cytosol | 2.7.4.6 | - | -
Nucleoside-Diphosphate Kinase (ATP:UDP) | ATP + UDP <=> ADP + UTP | cytosol | 2.7.4.6 | - | -
CTP Synthase (NH3) | ATP + Ammonium + UTP => ADP + CTP + 2 proton + hydrogenphosphate | cytosol | 6.3.4.2 | CUW_RS02360 | -
ribonucleoside-triphosphate reductase (CTP) | CTP + Reduced thioredoxin => dCTP + Water + Oxidized thioredoxin | cytosol | 1.17.4.2 | CUW_RS05525 or CUW_RS05505 or CUW_RS05515 | -
UTPcytidine 5-phosphotransferase | Cytidine + UTP => CMP + proton + UDP | cytosol | 2.7.1.48 | CUW_RS00905 | -
ribonucleoside-triphosphate reductase (UTP) | Reduced thioredoxin + UTP => dUTP + Water + Oxidized thioredoxin | cytosol | 1.17.4.2 | CUW_RS05515 or CUW_RS05525 or CUW_RS05505 | -
5-Nucleotidase (AMP) | AMP + Water => Adenosine + hydrogenphosphate | cytosol | 3.1.3.5 | CUW_RS03800 or CUW_RS05625 or CUW_RS05615 | -
Ribonucleoside-Diphosphate Reductase (ADP) | ADP + Reduced thioredoxin => dADP + Water + Oxidized thioredoxin | cytosol | 1.17.4.1 | CUW_RS03080 and unknown gene and CUW_RS03085 | -
Ribonucleoside-Diphosphate Reductase (GDP) | GDP + Reduced thioredoxin => dGDP + Water + Oxidized thioredoxin | cytosol | 1.17.4.1 | CUW_RS03085 and CUW_RS03080 and unknown gene | -
Deoxyguanylate Kinase (dGMP:ATP) | ATP + dGMP <=> ADP + dGDP | cytosol | 2.7.4.12, 2.7.4.13, 2.7.4.8 | CUW_RS04430 | -
Ribonucleoside-Diphosphate Reductase (UDP) | Reduced thioredoxin + UDP => dUDP + Water + Oxidized thioredoxin | cytosol | 1.17.4.1 | CUW_RS03085 and unknown gene and CUW_RS03080 | -
ribonucleoside-triphosphate reductase (ATP) | ATP + Reduced thioredoxin => dATP + Water + Oxidized thioredoxin | cytosol | 1.17.4.2 | CUW_RS05515 or CUW_RS05525 or CUW_RS05505 | -
ribonucleoside-triphosphate reductase (GTP) | GTP + Reduced thioredoxin => dGTP + Water + Oxidized thioredoxin | cytosol | 1.17.4.2 | CUW_RS05525 or CUW_RS05515 or CUW_RS05505 | -
Nucleoside triphosphate tripolyhydrolase | dGTP + Water => Deoxyguanosine + triphosphate(5-) | cytosol | 3.1.5.1 | CUW_RS08935 | -
ATP:Deoxyguanosine 5-Phosphotransferase | ATP + Deoxyguanosine => ADP + dGMP + proton | cytosol | 2.7.1.113 | (CUW_RS03945 or CUW_RS03955 or CUW_RS13190) and (CUW_RS13190 or CUW_RS03955 or CUW_RS13195 or CUW_RS03945) | -
5-Nucleotidase (dGMP) | dGMP + Water => Deoxyguanosine + hydrogenphosphate | cytosol | 3.1.3.5, 3.1.3.89 | CUW_RS03800 or CUW_RS05615 or CUW_RS05625 | -
adenylate kinase (Inorganic triphosphate) | AMP + triphosphate(5-) <=> ADP + Diphosphate | cytosol | 2.7.4.3 | CUW_RS06500 | -
Thymidine Kinase (ATP:Thymidine) | ATP + Thymidine => ADP + dTMP + proton | cytosol | 2.7.1.145, 2.7.1.21 | CUW_RS09605 | -
UMP Kinase | ATP + UMP <=> ADP + UDP | cytosol | 2.7.4.14, 2.7.4.22, 2.7.4.4 | - | -
Deoxyadenosine Kinase | ATP + 2-deoxyadenosine => ADP + dAMP(2-) + proton | cytosol | 2.7.1.145, 2.7.1.74, 2.7.1.76 | (CUW_RS03945 or CUW_RS03955 or CUW_RS13190) and (CUW_RS13190 or CUW_RS03955 or CUW_RS13195 or CUW_RS03945) | -
5-Nucleotidase (dAMP) | dAMP(2-) + Water => 2-deoxyadenosine + hydrogenphosphate | cytosol | 3.1.3.5, 3.1.3.89 | CUW_RS05625 or CUW_RS03800 or CUW_RS05615 | -